A KEGG organism pathway
Organism: Bacillus anthracis Sterne (Prokaryotes > Bacteria > Bacilli > Bacillus)
Genes are placed on KEGG's reference pathway by orthology. The organism may not use every step.

## Reaction sequence 1
1) Pyruvate => (S)-2-Acetolactate. (S)-2-Acetolactate + CO2 <=> 2 Pyruvate (R00226, EC 2.2.1.6). Catalysed by acetolactate synthase I/II/III large subunit: BAS0823, BAS1308, BAS1714; acetolactate synthase I/III small subunit: BAS1309, BAS1715.
2) (S)-2-Acetolactate <=> 3-Hydroxy-3-methyl-2-oxobutanoic acid (R05071, EC 1.1.1.86). Catalysed by ketol-acid reductoisomerase: BAS1310, BAS1716.
3) 3-Hydroxy-3-methyl-2-oxobutanoic acid <=> (R)-2,3-Dihydroxy-3-methylbutanoate. (R)-2,3-Dihydroxy-3-methylbutanoate + NADP+ <=> 3-Hydroxy-3-methyl-2-oxobutanoic acid + NADPH + H+ (R04440, EC 1.1.1.86). Catalysed by ketol-acid reductoisomerase: BAS1310, BAS1716.
Alternative to steps 2-3: (S)-2-Acetolactate => (R)-2,3-Dihydroxy-3-methylbutanoate. (R)-2,3-Dihydroxy-3-methylbutanoate + NADP+ <=> (S)-2-Acetolactate + NADPH + H+ (R04439, EC 1.1.1.86). Catalysed by ketol-acid reductoisomerase: BAS1310, BAS1716.
4) (R)-2,3-Dihydroxy-3-methylbutanoate => 3-Methyl-2-oxobutanoic acid. (R)-2,3-Dihydroxy-3-methylbutanoate <=> 3-Methyl-2-oxobutanoic acid + H2O (R04441, EC 4.2.1.9). Catalysed by dihydroxy-acid dehydratase: BAS1717.
5) 3-Methyl-2-oxobutanoic acid => L-Valine. L-Valine + 2-Oxoglutarate <=> 3-Methyl-2-oxobutanoic acid + L-Glutamate (R01214, EC 2.6.1.42). Catalysed by branched-chain amino acid aminotransferase: BAS1307, BAS1713.
6) New starting compound: 2-Oxobutanoate => (S)-2-Aceto-2-hydroxybutanoate. Pyruvate + 2-Oxobutanoate <=> (S)-2-Aceto-2-hydroxybutanoate + CO2 (R08648, EC 2.2.1.6). Catalysed by acetolactate synthase I/II/III large subunit: BAS0823, BAS1308, BAS1714; acetolactate synthase I/III small subunit: BAS1309, BAS1715.
7) (S)-2-Aceto-2-hydroxybutanoate <=> (R)-3-Hydroxy-3-methyl-2-oxopentanoate (R05069, EC 1.1.1.86). Catalysed by ketol-acid reductoisomerase: BAS1310, BAS1716.
8) (R)-3-Hydroxy-3-methyl-2-oxopentanoate <=> (R)-2,3-Dihydroxy-3-methylpentanoate. (R)-2,3-Dihydroxy-3-methylpentanoate + NADP+ <=> (R)-3-Hydroxy-3-methyl-2-oxopentanoate + NADPH + H+ (R05068, EC 1.1.1.86). Catalysed by ketol-acid reductoisomerase: BAS1310, BAS1716.
9) (R)-2,3-Dihydroxy-3-methylpentanoate => (S)-3-Methyl-2-oxopentanoic acid. (R)-2,3-Dihydroxy-3-methylpentanoate <=> (S)-3-Methyl-2-oxopentanoic acid + H2O (R05070, EC 4.2.1.9). Catalysed by dihydroxy-acid dehydratase: BAS1717.
10) (S)-3-Methyl-2-oxopentanoic acid => L-Isoleucine. L-Isoleucine + 2-Oxoglutarate <=> (S)-3-Methyl-2-oxopentanoic acid + L-Glutamate (R02199, EC 2.6.1.42). Catalysed by branched-chain amino acid aminotransferase: BAS1307, BAS1713.

## Reaction sequence 2
1) 3-Methyl-2-oxobutanoic acid + Acetyl-CoA => alpha-Isopropylmalate. alpha-Isopropylmalate + CoA <=> Acetyl-CoA + 3-Methyl-2-oxobutanoic acid + H2O (R01213, EC 2.3.3.13). Catalysed by 2-isopropylmalate synthase: BAS1311.
2) alpha-Isopropylmalate <=> (2R,3S)-3-Isopropylmalate. alpha-Isopropylmalate <=> 2-Isopropylmaleate + H2O (R03968, EC 4.2.1.33). Catalysed by 3-isopropylmalate/(R)-2-methylmalate dehydratase large subunit: BAS1313; 3-isopropylmalate/(R)-2-methylmalate dehydratase small subunit: BAS1314. Then: (2R,3S)-3-Isopropylmalate <=> 2-Isopropylmaleate + H2O (R04001, EC 4.2.1.33). Catalysed by 3-isopropylmalate/(R)-2-methylmalate dehydratase large subunit: BAS1313; 3-isopropylmalate/(R)-2-methylmalate dehydratase small subunit: BAS1314.
3) (2R,3S)-3-Isopropylmalate => 4-Methyl-2-oxopentanoate. (2R,3S)-3-Isopropylmalate + NAD+ <=> (2S)-2-Isopropyl-3-oxosuccinate + NADH + H+ (R04426, EC 1.1.1.85). Catalysed by 3-isopropylmalate dehydrogenase: BAS1312. Then: 4-Methyl-2-oxopentanoate + CO2 <=> (2S)-2-Isopropyl-3-oxosuccinate (R01652). Non-enzymatic.

## Reaction sequence 3 (genes listed for only part of it)
1) Pyruvate => (R)-2-Methylmalate. Reaction R07399. No gene is listed for this step.
2) (R)-2-Methylmalate => 2-Methylmaleate. (R)-2-Methylmalate <=> 2-Methylmaleate + H2O (R03896, EC 4.2.1.35). Catalysed by 3-isopropylmalate/(R)-2-methylmalate dehydratase large subunit: BAS1313; 3-isopropylmalate/(R)-2-methylmalate dehydratase small subunit: BAS1314.
3) 2-Methylmaleate => D-erythro-3-Methylmalate. 2-Methylmaleate + H2O <=> D-erythro-3-Methylmalate (R03898, EC 4.2.1.35). Catalysed by 3-isopropylmalate/(R)-2-methylmalate dehydratase large subunit: BAS1313; 3-isopropylmalate/(R)-2-methylmalate dehydratase small subunit: BAS1314.
4) D-erythro-3-Methylmalate => 2-Oxobutanoate. 2-Oxobutanoate + CO2 + NADH + H+ <=> D-erythro-3-Methylmalate + NAD+ (R00994, EC 1.1.1.85). Catalysed by 3-isopropylmalate dehydrogenase: BAS1312.

## Further reactions
L-Threonine => 2-Oxobutanoate. L-Threonine <=> 2-Oxobutanoate + Ammonia (R00996, EC 4.3.1.19). Catalysed by threonine dehydratase: BAS2297, BAS1718.
3-Methyl-2-oxobutanoic acid => L-Valine. L-Valine + H2O + NAD+ <=> 3-Methyl-2-oxobutanoic acid + Ammonia + NADH + H+ (R01434, EC 1.4.1.9). Catalysed by leucine dehydrogenase: BAS4070.
(S)-3-Methyl-2-oxopentanoic acid => L-Isoleucine. L-Isoleucine + NAD+ + H2O <=> (S)-3-Methyl-2-oxopentanoic acid + Ammonia + NADH + H+ (R02196, EC 1.4.1.9). Catalysed by leucine dehydrogenase: BAS4070.
L-Leucine <=> 4-Methyl-2-oxopentanoate. L-Leucine + H2O + NAD+ <=> 4-Methyl-2-oxopentanoate + Ammonia + NADH + H+ (R01088, EC 1.4.1.9). Catalysed by leucine dehydrogenase: BAS4070.
L-Leucine <=> 4-Methyl-2-oxopentanoate. L-Leucine + 2-Oxoglutarate <=> 4-Methyl-2-oxopentanoate + L-Glutamate (R01090, EC 2.6.1.42). Catalysed by branched-chain amino acid aminotransferase: BAS1307, BAS1713.

## Compounds on the reference map, across all species
Pyruvate; Acetyl-CoA; 2-Oxobutanoate; L-Leucine; 3-Methyl-2-oxobutanoic acid; L-Valine; L-Threonine; 4-Methyl-2-oxopentanoate; L-Isoleucine; (S)-3-Methyl-2-oxopentanoic acid; 2-Methylmaleate; alpha-Isopropylmalate; (R)-2-Methylmalate; 2-Isopropylmaleate; 3-Hydroxy-3-methyl-2-oxobutanoic acid; (2S)-2-Isopropyl-3-oxosuccinate; (R)-2,3-Dihydroxy-3-methylbutanoate; (2R,3S)-3-Isopropylmalate; (S)-2-Aceto-2-hydroxybutanoate; (R)-2,3-Dihydroxy-3-methylpentanoate; (S)-2-Acetolactate; D-erythro-3-Methylmalate; (R)-3-Hydroxy-3-methyl-2-oxopentanoate

This pathway is Valine, leucine and isoleucine biosynthesis - Bacillus anthracis Sterne.
KEGG pathway bat00290
Class: Metabolism > Amino acid metabolism

## Modules complete in this genome
Valine/isoleucine biosynthesis, pyruvate => valine / 2-oxobutanoate => isoleucine (M00019)
Isoleucine biosynthesis, threonine => 2-oxobutanoate => isoleucine (M00570)
Leucine biosynthesis, 2-oxoisovalerate => 2-oxoisocaproate (M00432)

## Related pathways
Glycine, serine and threonine metabolism; Valine, leucine and isoleucine degradation; Pyruvate metabolism
